A KEGG organism pathway
Organism: Wukongibacter sp. M2B1 (Prokaryotes > Bacteria > Clostridia > Wukongibacter)
Genes are placed on KEGG's reference pathway by orthology. The organism may not use every step.
Only part of this genome's gene assignments is listed here.

Reactions
- Acetyl phosphate <=> Acetyl-CoA. Acetyl-CoA + Orthophosphate <=> CoA + Acetyl phosphate (R00230, EC 2.3.1.8). Catalysed by putative phosphotransacetylase: R9X45_12970.

The pathway described above: Carbon metabolism - Wukongibacter sp. M2B1
KEGG pathway wuk01200
Class: Pathway map
